Pantothenate and CoA biosynthesis in Campylobacter volucris LMG 24379
Subsystem of KBase model GCF_000816345.1, a genome-scale metabolic model of Campylobacter volucris LMG 24379. It holds 11 reactions and 7 genes.
The model file names no subsystems; reactions are grouped by the subsystem or pathway that their identifiers have in BiGG, VMH, KEGG or MetaCyc, so a group may be only a fragment of its pathway.

1. CoA:apo-[acyl-carrier-protein] pantetheinephosphotransferase (rxn06023_c0), EC 2.7.8.-, 2.7.8.7
   CoA + apo-ACP ⇌ Adenosine 3-5-bisphosphate + ACP  (cytosol)
   Genes: CVOL_RS01330
   KEGG R01625

2. ATP:pantothenate 4'-phosphotransferase (rxn12510_c0), EC 2.7.1.33
   ATP + PAN ⇌ ADP + H+ + 4-phosphopantothenate  (cytosol)
   Genes: CVOL_RS02845
   KEGG R03018

3. (R)-4'-Phosphopantothenate:L-cysteine ligase (rxn09177_c0), EC 6.3.2.5
   CTP + L-Cysteine + 4-phosphopantothenate → PPi + CMP + 2 H+ + (R)-4'-Phosphopantothenoyl-L-cysteine  (cytosol)
   Genes: CVOL_RS04790
   KEGG R04231

4. N-[(R)-4'-Phosphopantothenoyl]-L-cysteine carboxy-lyase (rxn02341_c0), EC 4.1.1.36
   H+ + (R)-4'-Phosphopantothenoyl-L-cysteine → CO2 + Phosphopantetheine  (cytosol)
   Genes: CVOL_RS04790
   KEGG R03269

5. ATP:pantetheine-4'-phosphate adenylyltransferase (rxn02175_c0), EC 2.7.7.3
   ATP + Phosphopantetheine ⇌ PPi + Dephospho-CoA  (cytosol)
   Genes: CVOL_RS03700
   KEGG R03035

6. ATP:dephospho-CoA 3'-phosphotransferase (rxn00100_c0), EC 2.7.1.24
   ATP + Dephospho-CoA → ADP + CoA + H+  (cytosol)
   Genes: CVOL_RS00265
   KEGG R00130

7. (R)-4'-Phosphopantothenate:L-cysteine ligase (rxn12512_c0), EC 6.3.2.5, 6.3.2.51
   ATP + L-Cysteine + 4-phosphopantothenate → PPi + AMP + 2 H+ + (R)-4'-Phosphopantothenoyl-L-cysteine  (cytosol)
   Genes: CVOL_RS04790
   KEGG R04230

8. (R)-Pantoate:NADP+ 2-oxidoreductase (rxn01790_c0), EC 1.1.1.169
   NADP + Pantoate ⇌ NADPH + H+ + 2-Dehydropantoate  (cytosol)
   Genes: CVOL_RS04645
   KEGG R02472

9. 2,3-Dihydroxy-3-methylbutanoate:NADP+ oxidoreductase (isomerizing) (rxn02186_c0), EC 1.1.1.86
   NADPH + H+ + ALCTT ⇌ NADP + 2,3-Dihydroxy-isovalerate  (cytosol)
   Genes: CVOL_RS04645
   KEGG R03051

10. 2,3-Dihydroxy-3-methylbutanoate hydro-lyase (rxn00898_c0), EC 4.2.1.9
   2,3-Dihydroxy-isovalerate → H2O + 3-Methyl-2-oxobutanoate  (cytosol)
   Genes: CVOL_RS07640
   KEGG R01209

11. 5,10-Methylenetetrahydrofolate:3-methyl-2-oxobutanoate hydroxymethyltransferase (rxn00912_c0), EC 2.1.2.11
   H2O + 3-Methyl-2-oxobutanoate + 5-10-Methylenetetrahydrofolate → Tetrahydrofolate + 2-Dehydropantoate  (cytosol)
   KEGG R01226